AGORA2 Escherichia coli KTE34: Sphingolipid metabolism
Organism: Escherichia coli KTE34
13 reactions and 8 genes.

1. N-Acetyl-D-galactosaminyl-(N-acetylneuraminyl)-D-galactosyl-D-glucosylceramide Hydrolase (AGAGGCERH)
   N-Acetyl-D-galactosaminyl-1,4-beta-N-acetylneuraminyl-2,3-alpha-D- galactosyl-1,4-beta-D-glucosylceramide + H2O ⇌ N-acetylneuraminate + GA2  (cytosol)
   Genes: WP_000871504.1

2. (N-Acetylneuraminyl)-D-galactosyl-D-glucosylceramide hydrolase (DGALGCH)
   beta-D-Galactosyl-1,4-beta-D-glucosylceramide + N-acetylneuraminate ⇌ alpha-N-acetylneuraminosyl-(2->3)-beta-D-galactosyl-(1->4)-beta-D-glucosylceramide(1-) + H2O  (cytosol)
   Genes: WP_000871504.1

3. beta-D-Galactosyl-1,4-beta-D-glucosylceramide galactohydrolase (BGBGCGH)
   beta-D-Galactosyl-1,4-beta-D-glucosylceramide + H2O ⇌ D-Galactose + D-glucosyl-N-acylsphingosine  (cytosol)
   Genes: WEY_RS19245 or WP_000177906.1

4. beta-D-Galactosyl-1,4-beta-D-glucosylceramide galactohydrolase (BGSLGCGH)
   beta-D-Galactosyl-1,4-beta-D-glucosylceramide + H2O ⇌ beta D-Galactose + D-glucosyl-N-acylsphingosine  (cytosol)
   Genes: WEY_RS19245 or WP_000177906.1

5. Phosphatidate Phosphatase (HMR_0767), EC 3.1.3.4
   ceramide 1-phosphate(2-) + H2O → N-acylsphingosine + phosphate  (cytosol)
   Genes: WP_001336489.1

6. Sphingomyelin Synthase (Homo Sapiens) (SMS)
   N-acylsphingosine + Phosphatidylcholine → diglyceride + sphingomyelin betaine  (cytosol)
   Genes: WP_000461657.1

7. Sphingomyelin Phosphodiesterase (HMR_0795), EC 3.1.4.12
   H2O + sphingomyelin betaine → choline phosphate(1-) + N-acylsphingosine + H+  (cytosol)
   Genes: WEY_RS21580

8. S-Adenosyl-L-Methionine:Phosphodimethylethanolamine N-Methyltransferase (r0789), EC 2.1.1.103
   Phosphodimethylethanolamine + S-Adenosyl-L-methionine ⇌ S-Adenosyl-L-homocysteine + choline phosphate(1-)  (cytosol)
   Genes: WP_000138997.1

9. S-Adenosyl-L-Methionine:Methylethanolamine Phosphate N-Methyltransferase (r0788), EC 2.1.1.103
   N-methylethanolaminium phosphate(1-) + S-Adenosyl-L-methionine ⇌ Phosphodimethylethanolamine + S-Adenosyl-L-homocysteine + 2 H+  (cytosol)
   Genes: WP_000138997.1

10. Phosphatidate Phosphatase (HMR_0775), EC 3.1.3.4
   H2O + sphingosine 1-phosphate(1-) → phosphate + sphingosine(1+)  (cytosol)
   Genes: WP_001336489.1

11. Sialidase, Cytosol (Neu2) (NEU21)
   N-acetylneuraminosyl-D-galactosyl-N-acetyl-D-galactosaminyl-(N-acetylneuraminosyl)-D-galactosyl-D-glucosylceramide dianion + H2O → N-acetylneuraminate + ganglioside GM1  (cytosol)
   Genes: WP_000871504.1

12. Serine C-Palmitoyltransferase (SERPT), EC 2.3.1.50
   H+ + Palmitoyl-CoA (n-C16:0CoA) + L-serine → (2S)-1-hydroxy-3-oxooctadecan-2-aminium + CO2 + CoA  (cytosol)
   Genes: WP_000184811.1

13. 3-Sn-Phosphatidate Phosphohydrolase Sphingolipid Metabolism (r0787), EC 3.1.3.4
   H2O + (2S,3R)-2-azaniumyl-3-hydroxyoctadecyl phosphate → phosphate + sphinganine(1+)  (cytosol)
   Genes: WP_001336489.1

Genes: WP_000871504.1, WEY_RS19245, WP_000177906.1, WP_001336489.1, WEY_RS21580, WP_000184811.1, WP_000461657.1, WP_000138997.1